One subsystem of output (mishakula-group/BioEMMA_article), a genome-scale metabolic model of an organism or community that the file does not name: 21 reactions and 8 genes.

reaction | equation | compartment | EC | gene rule | PMID
ATP:2'-deoxy-5-hydroxymethylcytidine-5'-diphosphate phosphotransferase | ATP + 2'-Deoxy-5-hydroxymethylcytidine-5'-diphosphate <=> ADP + 2'-Deoxy-5-hydroxymethylcytidine-5'-triphosphate | cytosol | 2.7.4.6 | BJKHBEAE_01186 or BJKHBEAE_02539 | -
ATP:UDP phosphotransferase | ATP + UDP <=> ADP + UTP | cytosol | 2.7.4.6 | BJKHBEAE_01186 or BJKHBEAE_02539 | -
Anaerobic Uridine desoxribonucleotide-triphosphate reductase | H+ + UTP + Formate => H2O + CO2 + dUTP | cytosol | 1.1.98.6 | BJKHBEAE_02798 | -
ATP:dUDP phosphotransferase | ATP + dUDP <=> ADP + dUTP | cytosol | 2.7.4.6 | BJKHBEAE_01186 or BJKHBEAE_02539 | -
ATP:GDP phosphotransferase | ATP + GDP <=> ADP + GTP | cytosol | 2.7.4.6 | BJKHBEAE_01186 or BJKHBEAE_02539 | -
ATP:nucleoside-diphosphate phosphotransferase | ATP + NDP <=> ADP + NTP | cytosol | 2.7.4.6 | BJKHBEAE_01186 or BJKHBEAE_02539 | -
ATP:CDP phosphotransferase | ATP + CDP <=> ADP + CTP | cytosol | 2.7.4.6 | BJKHBEAE_01186 or BJKHBEAE_02539 | -
Anaerobic Cytosine desoxribonucleotide-triphosphate reductase | H+ + Formate + CTP => H2O + CO2 + dCTP | cytosol | 1.1.98.6 | BJKHBEAE_02798 | -
ATP:dCDP phosphotransferase | ATP + dCDP <=> ADP + dCTP | cytosol | 2.7.4.6 | BJKHBEAE_01186 or BJKHBEAE_02539 | -
ATP:IDP phosphotransferase | ATP + IDP <=> ADP + ITP | cytosol | 2.7.4.6 | BJKHBEAE_01186 or BJKHBEAE_02539 | -
ATP:dTDP phosphotransferase | ATP + dTDP <=> ADP + TTP | cytosol | 2.7.4.6 | BJKHBEAE_01186 or BJKHBEAE_02539 | -
ATP:dIDP phosphotransferase | ATP + dIDP <=> ADP + dITP | cytosol | 2.7.4.6 | BJKHBEAE_01186 or BJKHBEAE_02539 | -
Anaerobic Adenosine desoxribonucleotide-triphosphate reductase | H+ + ATP + Formate => H2O + CO2 + dATP | cytosol | 1.1.98.6 | BJKHBEAE_02798 | -
ATP:dADP phosphotransferase | ATP + dADP <=> ADP + dATP | cytosol | 2.7.4.6 | BJKHBEAE_01186 or BJKHBEAE_02539 | -
Anaerobic Guanine desoxribonucleotide-triphosphate reductase | H+ + Formate + GTP => H2O + CO2 + dGTP | cytosol | 1.1.98.6 | BJKHBEAE_02798 | -
ATP:dGDP phosphotransferase | ATP + dGDP <=> ADP + dGTP | cytosol | 2.7.4.6 | BJKHBEAE_01186 or BJKHBEAE_02539 | -
2'-Deoxyadenosine 5'-diphosphate:oxidized-thioredoxin 2'-oxidoreductase | ADP + trdrd => H2O + dADP + trdox | cytosol | 1.17.4.1 | (BJKHBEAE_00729 or BJKHBEAE_01073 or BJKHBEAE_04273) and (BJKHBEAE_00730 or BJKHBEAE_01072) | -
2'-Deoxyribonucleoside diphosphate:oxidized-thioredoxin 2'-oxidoreductase | H2O + trdox + 2'-Deoxyribonucleoside diphosphate <=> trdrd + Ribonucleoside diphosphate | cytosol | 1.17.4.1 | (BJKHBEAE_00729 or BJKHBEAE_01073 or BJKHBEAE_04273) and (BJKHBEAE_00730 or BJKHBEAE_01072) | -
2'-Deoxyguanosine 5'-diphosphate:oxidized-thioredoxin 2'-oxidoreductase | GDP + trdrd => H2O + dGDP + trdox | cytosol | 1.17.4.1 | (BJKHBEAE_00729 or BJKHBEAE_01073 or BJKHBEAE_04273) and (BJKHBEAE_00730 or BJKHBEAE_01072) | -
2'-Deoxyuridine 5'-diphosphate:oxidized-thioredoxin 2'-oxidoreductase | UDP + trdrd => H2O + dUDP + trdox | cytosol | 1.17.4.1 | (BJKHBEAE_00729 or BJKHBEAE_01073 or BJKHBEAE_04273) and (BJKHBEAE_00730 or BJKHBEAE_01072) | -
2'-Deoxycytidine diphosphate:oxidized-thioredoxin 2'-oxidoreductase | CDP + trdrd => H2O + dCDP + trdox | cytosol | 1.17.4.1 | (BJKHBEAE_00729 or BJKHBEAE_01073 or BJKHBEAE_04273) and (BJKHBEAE_00730 or BJKHBEAE_01072) | -

Genes: BJKHBEAE_01186, BJKHBEAE_02539, BJKHBEAE_00729, BJKHBEAE_01073, BJKHBEAE_04273, BJKHBEAE_00730, BJKHBEAE_01072, BJKHBEAE_02798

Subsystem: guanosine deoxyribonucleotides de novo biosynthesis II